De Novo Triacylglycerol Biosynthesis TG(18:1(11Z)/20:0/18:4(6Z,9Z,12Z,15Z)) (SMP0154763)

Organism: Bos taurus
Category: Metabolite Pathway / Metabolic
Propagated by homology from SMP0021739

Summary:
A triglyceride (TG, triacylglycerol, TAG, or triacylglyceride) is an ester derived from glycerol and three fatty acids. Triglycerides are the main constituents of body fat in humans and other animals, as well as vegetable fat. They are also present in the blood to enable the bidirectional transference of adipose fat and blood glucose from the liver, and are a major component of human skin oils. (Wikipedia) De novo biosynthesis of triglycerides is also known as the phosphatidic acid pathway, and it is mainly associated with the liver and adipose tissue. All membrane-localized enzymes are coloured dark green in the image. First, dihydroxyacetone phosphate (or glycerone phosphate) from glycolysis is used by the cytosolic enzyme glycerol-3-phosphate dehydrogenase [NAD(+)] to synthesize sn-glycerol 3-phosphate. Second, the mitochondrial outer membrane enzyme glycerol-3-phosphate acyltransferase esterifies an acyl-group to the sn-1 position of sn-glycerol 3-phosphate to form 1-acyl-sn-glycerol 3-phosphate (lysophosphatidic acid or LPA). The next three steps are localized to the endoplasmic reticulum membrane. The enzyme 1-acyl-sn-glycerol-3-phosphate acyltransferase converts LPA into phosphatidic acid (1,2-diacyl-sn-glycerol 3-phosphate) by esterifying an acyl-group to the sn-2 position of the glycerol backbone. Next, magnesium-dependent phosphatidate phosphatase catalyzes the conversion of phosphatidic acid into diacylglycerol. Last, the enzyme diacylglycerol O-acyltransferase synthesizes triacylglycerol from diacylglycerol and a fatty acyl-CoA.

Proteins:
Glycerol-3-phosphate dehydrogenase [NAD(+)], cytoplasmic (GPD1, Q5EA88)

Metabolites:
cis-Vaccenoyl-CoA; Coenzyme A; DG(18:1(11Z)/20:0/0:0); Dihydroxyacetone phosphate; Eicosanoyl-CoA; Glycerol 3-phosphate; Hydrogen Ion; LysoPA(18:1(11Z)/0:0); NAD; NADH; PA(18:1(11Z)/20:0); Phosphate; Stearidonoyl-CoA; TG(18:1(11Z)/20:0/18:4(6Z,9Z,12Z,15Z)); Water

Reactions among these elements:
1. Dihydroxyacetone phosphate + NADH => Glycerol 3-phosphate + NAD; enzyme: Glycerol-3-phosphate dehydrogenase [NAD(+)], cytoplasmic (GPD1)
2. cis-Vaccenoyl-CoA + Glycerol 3-phosphate => Coenzyme A + LysoPA(18:1(11Z)/0:0); enzyme: Glycerol-3-phosphate acyltransferase (GNPAT), glycerol-3-phosphate acyltransferase
3. LysoPA(18:1(11Z)/0:0) + Eicosanoyl-CoA => Coenzyme A + PA(18:1(11Z)/20:0); enzyme: 1-Acyl-sn-glycerol-3-phosphate acyltransferase (AGPAT1)
4. PA(18:1(11Z)/20:0) + Water => DG(18:1(11Z)/20:0/0:0) + Phosphate; enzyme: Phosphatidate phosphatase
5. DG(18:1(11Z)/20:0/0:0) + Stearidonoyl-CoA => TG(18:1(11Z)/20:0/18:4(6Z,9Z,12Z,15Z)) + Coenzyme A; enzyme: Diacylglycerol O-acyltransferase

References:
PMID 16305752, PMID 16276094, PMID 11860120, PMID 19393038, PMID 11827942, PMID 12077321